Aflatoxin biosynthesis in Spirochaeta caldaria (strain ATCC 51460 / DSM 7334 / H1)
Subsystem of Path2Models BMID000000141946, a genome-scale metabolic model of Spirochaeta caldaria (strain ATCC 51460 / DSM 7334 / H1). It holds 1 reaction and 4 genes.
The model assigns no subsystems; reactions are grouped by the KEGG pathway of their KEGG reaction, so a group may be only a fragment of its pathway. Arrows are two-way because the pipeline did not curate directions.

1. Acetyl-CoA:carbon-dioxide ligase (ADP-forming), EC 6.4.1.2
   H(+) + malonyl-CoA(5-) + ADP + phosphate <-> acetyl-CoA(4-) + ATP + bicarbonate  (intracellular)
   Genes: Spica_2041 or Spica_2042 or Spica_2043 or Spica_2044

Genes: Spica_2041, Spica_2042, Spica_2043, Spica_2044